One subsystem of The Consensus Genome-Scale Metabolic Model of Yeast (hongzhonglu/digital_cell_course), a genome-scale metabolic model of Saccharomyces cerevisiae S288C: 8 reactions and 10 genes.

reaction | equation | compartment | EC | gene rule | PMID
2-aminoadipate transaminase | 2-oxoadipic acid + L-glutamate <=> 2-oxoglutarate + L-2-aminoadipate | cytoplasm | 2.6.1.39, 2.6.1.57, 2.6.1.7 | YER152C or ARO8 [YGL202W] or BNA3 [YJL060W] | 10714900, 19342587
L-aminoadipate-semialdehyde dehydrogenase (NADPH) | ATP + H+ + L-2-aminoadipate + NADPH => AMP + diphosphate + L-allysine + NADP(+) | cytoplasm | 1.2.1.31, 1.2.1.95, 2.7.8.7 | LYS2 [YBR115C] and LYS5 [YGL154C] | 3928261
saccharopine dehydrogenase (NADP, L-glutamate forming) | H+ + L-allysine + L-glutamate + NADPH => H2O + L-saccharopine + NADP(+) | cytoplasm | 1.5.1.10 | LYS9 [YNR050C] | 3123231
saccharopine dehydrogenase (NAD, L-lysine forming) | H2O + L-saccharopine + NAD => 2-oxoglutarate + H+ + L-lysine + NADH | cytoplasm | 1.5.1.7 | LYS1 [YIR034C] | 3928261
2-methylcitrate dehydratase | homocitrate <=> but-1-ene-1,2,4-tricarboxylic acid + H2O | mitochondrion | 4.2.1.36 | LYS4 [YDR234W] | 5908136
homoacontinate hydratase | but-1-ene-1,2,4-tricarboxylic acid + H2O <=> homoisocitrate | mitochondrion | 4.2.1.36 | ACO2 [YJL200C] or LYS4 [YDR234W] | 2507177
homoisocitrate dehydrogenase | homoisocitrate + NAD => 2-oxoadipic acid + CO2 + NADH | mitochondrion | 1.1.1.87 | LYS12 [YIL094C] | 10714900
citrate hydroxymutase | citrate <=> isocitrate | mitochondrion | 4.2.1.- | ACO2 [YJL200C] | -

Subsystem: Lysine metabolism